One subsystem of Pelagibacter ubique HTCC1062 SEED model (ModelSEED/ProjectNotebooks), a genome-scale metabolic model of Candidatus Pelagibacter ubique HTCC1062: 5 reactions and 2 genes.

- Oxaloacetate + Pretyrosine ⇌ L-Aspartate + Prephenate in the cytosol. L-Aspartate:2-oxoglutarate aminotransferase (EC 2.6.1.57), encoded by peg.1116.
- NADP + Prephenate → NADPH + CO2 + p-hydroxyphenylpyruvate in the cytosol. Prephenate:NADP+ oxidoreductase(decarboxylating) (EC 1.3.1.13), encoded by peg.1115.
- 2-Oxoglutarate + L-Tyrosine ⇌ L-Glutamate + p-hydroxyphenylpyruvate in the cytosol. L-Tyrosine:2-oxoglutarate aminotransferase (EC 2.6.1.1), encoded by peg.1116.
- 2-Oxoglutarate + L-Phenylalanine ⇌ L-Glutamate + Phenylpyruvate in the cytosol. L-Phenylalanine:2-oxoglutarate aminotransferase (EC 2.6.1.1), encoded by peg.1116.
- NAD + Prephenate → NADH + CO2 + p-hydroxyphenylpyruvate in the cytosol. Prephenate:NAD+ oxidoreductase(decarboxylating) (EC 1.3.1.12), encoded by peg.1115.

Subsystem: Phenylalanine and Tyrosine Branches from Chorismate